Pathway: Non-homologous end-joining - Bordetella holmesii 44057
KEGG pathway bhm03450
Organism: Bordetella holmesii 44057 (Prokaryotes > Bacteria > Betaproteobacteria > Bordetella)
Genes are placed on KEGG's reference pathway by orthology. The organism may not use every step.
Only part of this genome's gene assignments is listed here.
Class: Genetic Information Processing > Replication and repair

[Genes]
D558_3394: DNA end-binding protein Ku [K10979]
